Genome-scale metabolic model of Lipomyces starkeyi (LabFisUFV/lista-GEM): Reactions with no subsystem (part 2 of 10)
Organism: an organism or community that the file does not name
1378 reactions and 390 genes.

- glutathione [cytoplasm] <-> glutathione [vacuole]. glutathione transport, encoded by ODQ71185.1 or ODQ72301.1 or ODQ73035.1 or ODQ74970.1 or ODQ76817.1. Included by getModelFromHomology
- glutathione -> L-cysteinylglycine + 5-oxo-L-proline in the cytoplasm. Glutathione-specific gamma-glutamylcyclotransferase (Gamma-GCG) (EC 4.3.2.-), encoded by ODQ76246.1. Included by getModelFromHomology
- ATP + 2 H2O + 5-oxo-L-proline -> ADP + H+ + L-glutamate + phosphate in the cytoplasm. 5-oxo-L-proline amidohydrolase (ATP-hydrolysing) (EC 3.5.2.9), encoded by ODQ69288.1 or ODQ69288.1 or ODQ69288.1 or ODQ69288.1. Included by getModelFromHomology
- glutathione + RX <-> HX + R-S-glutathione in the cytoplasm. Glutathione S-transferase 1 (EC 2.5.1.18) (GST-I), encoded by ODQ71061.1 or ODQ72798.1 or ODQ74591.1. Included by getModelFromHomology
- 2 glutathione + dehydroascorbate <-> glutathione disulfide + ascorbate in the cytoplasm. glutathione:dehydroascorbate oxidoreductase (EC 1.8.5.1, 2.5.1.18), encoded by ODQ71061.1 or ODQ72798.1 or ODQ74591.1. Included by getModelFromHomology
- 1-(sn-glycero-3-phospho)-1D-myo-inositol [extracellular] <-> 1-(sn-glycero-3-phospho)-1D-myo-inositol [cytoplasm]. glycero-3-phospho-1-inositol transport, encoded by ODQ68970.1 or ODQ69392.1 or ODQ70313.1. Included by getModelFromHomology
- 1-(sn-glycero-3-phospho)-1D-myo-inositol [cell envelope] <-> 1-(sn-glycero-3-phospho)-1D-myo-inositol [cytoplasm]. 1-(sn-glycero-3-phospho)-1D-myo-inositol transport, cell envelope-cytoplasm, no gene assigned. Modeling reaction required for intercellular transport, gene unknown
- sn-glycero-3-phosphocholine [extracellular] <-> sn-glycero-3-phosphocholine [cytoplasm]. glycero-3-phosphocholine transport, encoded by ODQ68970.1 or ODQ69392.1 or ODQ70313.1. Included by getModelFromHomology
- sn-glycero-3-phosphocholine [endoplasmic reticulum membrane] <-> sn-glycero-3-phosphocholine [cytoplasm]. sn-glycero-3-phosphocholine transport, ER membrane-cytoplasm, no gene assigned. Modeling reaction required for intercellular transport, gene unknown
- sn-glycero-3-phosphocholine [cell envelope] <-> sn-glycero-3-phosphocholine [cytoplasm]. sn-glycero-3-phosphocholine transport, cell envelope-cytoplasm, no gene assigned. Modeling reaction required for intercellular transport, gene unknown
- GDP [mitochondrion] + GTP [cytoplasm] + H+ [cytoplasm] -> GDP [cytoplasm] + GTP [mitochondrion] + H+ [mitochondrion]. GTP/GDP translocase, encoded by ODQ74567.1. Included by getModelFromHomology
- guanine [extracellular] + H+ [extracellular] <-> guanine [cytoplasm] + H+ [cytoplasm]. guanine transport, encoded by ODQ73660.1 or ODQ74968.1. Included by getModelFromHomology
- guanine [cytoplasm] <-> guanine [mitochondrion]. guanine transport, no gene assigned. Modeling reaction required for intercellular transport, gene unknown
- H+ [extracellular] + myo-inositol [extracellular] -> H+ [cytoplasm] + myo-inositol [cytoplasm]. inositol transport, encoded by ODQ68801.1 or ODQ73477.1 or ODQ68801.1 or ODQ71494.1 or ODQ73477.1. Included by getModelFromHomology
- myo-inositol [cytoplasm] <-> myo-inositol [endoplasmic reticulum membrane]. myo-inositol transport, cytoplasm-ER membrane, no gene assigned. Modeling reaction required for intercellular transport, gene unknown
- CDP-diacylglycerol (1-16:0, 2-18:1) + myo-inositol -> H+ + CMP + 1-phosphatidyl-1D-myo-inositol (1-16:0, 2-18:1) in the endoplasmic reticulum membrane. PI synthase (1-16:0, 2-18:1), endoplasmic reticulum membrane, encoded by ODQ70685.1. Included by getModelFromHomology
- 1-phosphatidyl-1D-myo-inositol (1-16:0, 2-18:1) [endoplasmic reticulum membrane] -> 0.83706 1-phosphatidyl-1D-myo-inositol backbone [cytoplasm] + 0.25642 C16:0 chain [cytoplasm] + 0.28246 C18:1 chain [cytoplasm]. 1-phosphatidyl-1D-myo-inositol (1-16:0, 2-18:1) [endoplasmic reticulum membrane] SLIME rxn, no gene assigned. SLIME reaction
- 0.027769 C18:2 chain + 0.013992 C18:3 chain + 0.019661 C16:0 chain + 0.0092673 C18:0 chain + 0.043834 C18:1 chain -> lipid chain in the cytoplasm. lipid chain pseudoreaction, no gene assigned. Modeling reaction
- 1-phosphatidyl-1D-myo-inositol (1-16:0, 2-18:1) [endoplasmic reticulum membrane] <-> 1-phosphatidyl-1D-myo-inositol (1-16:0, 2-18:1) [Golgi membrane]. 1-phosphatidyl-1D-myo-inositol (1-16:0, 2-18:1) transport, ER membrane-Golgi membrane, no gene assigned. Modeling reaction required for intercellular transport, gene unknown
- ATP + 1-phosphatidyl-1D-myo-inositol (1-16:0, 2-18:1) -> H+ + ADP + 1-phosphatidyl-1D-myo-inositol 4-phosphate (1-16:0, 2-18:1) in the Golgi membrane. phosphatidylinositol 4-kinase (1-16:0, 2-18:1), Golgi membrane, encoded by (ODQ75843.1 and ODQ73667.1) or ODQ73769.1. Included by getModelFromHomology
- H2O + 1-phosphatidyl-1D-myo-inositol 4-phosphate (1-16:0, 2-18:1) -> phosphate + 1-phosphatidyl-1D-myo-inositol (1-16:0, 2-18:1) in the Golgi membrane. PI 4-P phosphatase (1-16:0, 2-18:1), Golgi membrane, encoded by ODQ76137.1. Included by getModelFromHomology
- 1-phosphatidyl-1D-myo-inositol (1-16:0, 2-18:1) [endoplasmic reticulum membrane] <-> 1-phosphatidyl-1D-myo-inositol (1-16:0, 2-18:1) [vacuolar membrane]. 1-phosphatidyl-1D-myo-inositol (1-16:0, 2-18:1) transport, ER membrane-vacuolar membrane, no gene assigned. Modeling reaction required for intercellular transport, gene unknown
- 1-phosphatidyl-1D-myo-inositol (1-16:0, 2-18:1) [endoplasmic reticulum membrane] <-> 1-phosphatidyl-1D-myo-inositol (1-16:0, 2-18:1) [cell envelope]. 1-phosphatidyl-1D-myo-inositol (1-16:0, 2-18:1) transport, ER membrane-cell envelope, no gene assigned. Modeling reaction required for intercellular transport, gene unknown
- ATP + 1-phosphatidyl-1D-myo-inositol (1-16:0, 2-18:1) -> H+ + ADP + 1-phosphatidyl-1D-myo-inositol 4-phosphate (1-16:0, 2-18:1) in the cell envelope. phosphatidylinositol 4-kinase (1-16:0, 2-18:1), cell envelope, encoded by ODQ73667.1 or ODQ73769.1 or ODQ73667.1 or ODQ73769.1. Included by getModelFromHomology
- ATP + 1-phosphatidyl-1D-myo-inositol 4-phosphate (1-16:0, 2-18:1) -> H+ + ADP + 1-phosphatidyl-1D-myo-inositol 4,5-bisphosphate (1-16:0, 2-18:1) in the cell envelope. PI 4-P 5-kinase (1-16:0, 2-18:1), cell envelope, encoded by ODQ74924.1. Included by getModelFromHomology
- 1-phosphatidyl-1D-myo-inositol 4,5-bisphosphate (1-16:0, 2-18:1) + H2O -> 1-phosphatidyl-1D-myo-inositol 4-phosphate (1-16:0, 2-18:1) + phosphate in the cell envelope. PI 4,5-P2 phosphatase (1-16:0, 2-18:1), cell envelope, encoded by ODQ70104.1 or ODQ72254.1. Included by getModelFromHomology
- 1-phosphatidyl-1D-myo-inositol 4-phosphate (1-16:0, 2-18:1) + H2O -> 1-phosphatidyl-1D-myo-inositol (1-16:0, 2-18:1) + phosphate in the cell envelope. PI 4-P phosphatase (1-16:0, 2-18:1), cell envelope, encoded by ODQ70104.1 or ODQ72254.1. Included by getModelFromHomology
- 1-phosphatidyl-1D-myo-inositol 4-phosphate (1-16:0, 2-18:1) [cell envelope] <-> 1-phosphatidyl-1D-myo-inositol 4-phosphate (1-16:0, 2-18:1) [cytoplasm]. 1-phosphatidyl-1D-myo-inositol 4-phosphate (1-16:0, 2-18:1) transport, cell envelope-cytoplasm, no gene assigned. Modeling reaction required for intercellular transport, gene unknown
- 1-phosphatidyl-1D-myo-inositol 4-phosphate (1-16:0, 2-18:1) [cell envelope] <-> 1-phosphatidyl-1D-myo-inositol 4-phosphate (1-16:0, 2-18:1) [endoplasmic reticulum membrane]. 1-phosphatidyl-1D-myo-inositol 4-phosphate (1-16:0, 2-18:1) transport, cell envelope-endoplasmic reticulum membrane, no gene assigned. Modeling reaction required for intercellular transport, gene unknown
- H2O + 1-phosphatidyl-1D-myo-inositol 4-phosphate (1-16:0, 2-18:1) -> phosphate + 1-phosphatidyl-1D-myo-inositol (1-16:0, 2-18:1) in the endoplasmic reticulum membrane. PI 4-P phosphatase (1-16:0, 2-18:1), endoplasmic reticulum membrane, encoded by ODQ70104.1 or ODQ72254.1. Included by getModelFromHomology
- 1-phosphatidyl-1D-myo-inositol (1-16:0, 2-18:1) [endoplasmic reticulum membrane] <-> 1-phosphatidyl-1D-myo-inositol (1-16:0, 2-18:1) [nucleus]. 1-phosphatidyl-1D-myo-inositol (1-16:0, 2-18:1) transport, ER membrane-nucleus, no gene assigned. Modeling reaction required for intercellular transport, gene unknown
- ATP + 1-phosphatidyl-1D-myo-inositol (1-16:0, 2-18:1) -> ADP + H+ + 1-phosphatidyl-1D-myo-inositol 4-phosphate (1-16:0, 2-18:1) in the nucleus. phosphatidylinositol 4-kinase (1-16:0, 2-18:1), nucleus, encoded by ODQ73667.1 or ODQ73769.1. Included by getModelFromHomology
- ATP + 1-phosphatidyl-1D-myo-inositol 4-phosphate (1-16:0, 2-18:1) -> ADP + H+ + 1-phosphatidyl-1D-myo-inositol 4,5-bisphosphate (1-16:0, 2-18:1) in the nucleus. PI 4-P 5-kinase (1-16:0, 2-18:1), nucleus, encoded by ODQ74924.1. Included by getModelFromHomology
- H2O + 1-phosphatidyl-1D-myo-inositol 4,5-bisphosphate (1-16:0, 2-18:1) -> 1D-myo-inositol 1,4,5-trisphosphate + H+ + diglyceride (1-16:0, 2-18:1) in the nucleus. PI 4,5-P2 phospholipase C (1-16:0, 2-18:1), nucleus, encoded by ODQ70348.1. Included by getModelFromHomology
- diglyceride (1-16:0, 2-18:1) [endoplasmic reticulum membrane] <-> diglyceride (1-16:0, 2-18:1) [nucleus]. diglyceride (1-16:0, 2-18:1) transport, ER membrane-nucleus, no gene assigned. Modeling reaction required for intercellular transport, gene unknown
- 1-phosphatidyl-1D-myo-inositol 4,5-bisphosphate (1-16:0, 2-18:1) [cytoplasm] <-> 1-phosphatidyl-1D-myo-inositol 4,5-bisphosphate (1-16:0, 2-18:1) [nucleus]. 1-phosphatidyl-1D-myo-inositol 4,5-bisphosphate (1-16:0, 2-18:1) transport, cytoplasm-nucleus, no gene assigned. Modeling reaction required for intercellular transport, gene unknown
- 1-phosphatidyl-1D-myo-inositol (1-16:0, 2-18:1) [endoplasmic reticulum membrane] <-> 1-phosphatidyl-1D-myo-inositol (1-16:0, 2-18:1) [cytoplasm]. 1-phosphatidyl-1D-myo-inositol (1-16:0, 2-18:1) transport, ER membrane-cytoplasm, no gene assigned. Modeling reaction required for intercellular transport, gene unknown
- 1-phosphatidyl-1D-myo-inositol 4,5-bisphosphate (1-16:0, 2-18:1) [cytoplasm] <-> 1-phosphatidyl-1D-myo-inositol 4,5-bisphosphate (1-16:0, 2-18:1) [cell envelope]. 1-phosphatidyl-1D-myo-inositol 4,5-bisphosphate (1-16:0, 2-18:1) transport, cytoplasm-cell envelope, no gene assigned. Modeling reaction required for intercellular transport, gene unknown
- CDP-diacylglycerol (1-16:0, 2-18:2) + myo-inositol -> 1-phosphatidyl-1D-myo-inositol (1-16:0, 2-18:2) + H+ + CMP in the endoplasmic reticulum membrane. PI synthase (1-16:0, 2-18:2), endoplasmic reticulum membrane, encoded by ODQ70685.1. Included by getModelFromHomology
- 1-phosphatidyl-1D-myo-inositol (1-16:0, 2-18:2) [endoplasmic reticulum membrane] -> 0.28044 C18:2 chain [cytoplasm] + 0.83504 1-phosphatidyl-1D-myo-inositol backbone [cytoplasm] + 0.25642 C16:0 chain [cytoplasm]. 1-phosphatidyl-1D-myo-inositol (1-16:0, 2-18:2) [endoplasmic reticulum membrane] SLIME rxn, no gene assigned. SLIME reaction
- 1-phosphatidyl-1D-myo-inositol (1-16:0, 2-18:2) [endoplasmic reticulum membrane] <-> 1-phosphatidyl-1D-myo-inositol (1-16:0, 2-18:2) [cytoplasm]. 1-phosphatidyl-1D-myo-inositol (1-16:0, 2-18:2) transport, ER membrane-cytoplasm, no gene assigned. Modeling reaction required for intercellular transport, gene unknown
- 1-phosphatidyl-1D-myo-inositol (1-16:0, 2-18:2) [endoplasmic reticulum membrane] <-> 1-phosphatidyl-1D-myo-inositol (1-16:0, 2-18:2) [cell envelope]. 1-phosphatidyl-1D-myo-inositol (1-16:0, 2-18:2) transport, ER membrane-cell envelope, no gene assigned. Modeling reaction required for intercellular transport, gene unknown
- 1-phosphatidyl-1D-myo-inositol (1-16:0, 2-18:2) + ATP -> 1-phosphatidyl-1D-myo-inositol 4-phosphate (1-16:0, 2-18:2) + H+ + ADP in the cell envelope. phosphatidylinositol 4-kinase (1-16:0, 2-18:2), cell envelope, encoded by ODQ73667.1 or ODQ73769.1 or ODQ73667.1 or ODQ73769.1. Included by getModelFromHomology
- 1-phosphatidyl-1D-myo-inositol 4-phosphate (1-16:0, 2-18:2) + ATP -> 1-phosphatidyl-1D-myo-inositol 4,5-bisphosphate (1-16:0, 2-18:2) + H+ + ADP in the cell envelope. PI 4-P 5-kinase (1-16:0, 2-18:2), cell envelope, encoded by ODQ74924.1. Included by getModelFromHomology
- 1-phosphatidyl-1D-myo-inositol 4,5-bisphosphate (1-16:0, 2-18:2) + H2O -> 1-phosphatidyl-1D-myo-inositol 4-phosphate (1-16:0, 2-18:2) + phosphate in the cell envelope. PI 4,5-P2 phosphatase (1-16:0, 2-18:2), cell envelope, encoded by ODQ70104.1 or ODQ72254.1. Included by getModelFromHomology
- 1-phosphatidyl-1D-myo-inositol 4-phosphate (1-16:0, 2-18:2) + H2O -> 1-phosphatidyl-1D-myo-inositol (1-16:0, 2-18:2) + phosphate in the cell envelope. PI 4-P phosphatase (1-16:0, 2-18:2), cell envelope, encoded by ODQ70104.1 or ODQ72254.1. Included by getModelFromHomology
- 1-phosphatidyl-1D-myo-inositol 4-phosphate (1-16:0, 2-18:2) [cell envelope] <-> 1-phosphatidyl-1D-myo-inositol 4-phosphate (1-16:0, 2-18:2) [cytoplasm]. 1-phosphatidyl-1D-myo-inositol 4-phosphate (1-16:0, 2-18:2) transport, cell envelope-cytoplasm, no gene assigned. Modeling reaction required for intercellular transport, gene unknown
- 1-phosphatidyl-1D-myo-inositol 4-phosphate (1-16:0, 2-18:2) [cell envelope] <-> 1-phosphatidyl-1D-myo-inositol 4-phosphate (1-16:0, 2-18:2) [endoplasmic reticulum membrane]. 1-phosphatidyl-1D-myo-inositol 4-phosphate (1-16:0, 2-18:2) transport, cell envelope-endoplasmic reticulum membrane, no gene assigned. Modeling reaction required for intercellular transport, gene unknown
- 1-phosphatidyl-1D-myo-inositol 4-phosphate (1-16:0, 2-18:2) + H2O -> 1-phosphatidyl-1D-myo-inositol (1-16:0, 2-18:2) + phosphate in the endoplasmic reticulum membrane. PI 4-P phosphatase (1-16:0, 2-18:2), endoplasmic reticulum membrane, encoded by ODQ70104.1 or ODQ72254.1. Included by getModelFromHomology
- 1-phosphatidyl-1D-myo-inositol (1-16:0, 2-18:2) [endoplasmic reticulum membrane] <-> 1-phosphatidyl-1D-myo-inositol (1-16:0, 2-18:2) [Golgi membrane]. 1-phosphatidyl-1D-myo-inositol (1-16:0, 2-18:2) transport, ER membrane-Golgi membrane, no gene assigned. Modeling reaction required for intercellular transport, gene unknown
- 1-phosphatidyl-1D-myo-inositol (1-16:0, 2-18:2) + ATP -> 1-phosphatidyl-1D-myo-inositol 4-phosphate (1-16:0, 2-18:2) + H+ + ADP in the Golgi membrane. phosphatidylinositol 4-kinase (1-16:0, 2-18:2), Golgi membrane, encoded by (ODQ75843.1 and ODQ73667.1) or ODQ73769.1 or ODQ73667.1 or ODQ73769.1. Included by getModelFromHomology
- 1-phosphatidyl-1D-myo-inositol 4-phosphate (1-16:0, 2-18:2) + H2O -> 1-phosphatidyl-1D-myo-inositol (1-16:0, 2-18:2) + phosphate in the Golgi membrane. PI 4-P phosphatase (1-16:0, 2-18:2), Golgi membrane, encoded by ODQ76137.1 or ODQ76137.1. Included by getModelFromHomology
- 1-phosphatidyl-1D-myo-inositol (1-16:0, 2-18:2) [endoplasmic reticulum membrane] <-> 1-phosphatidyl-1D-myo-inositol (1-16:0, 2-18:2) [nucleus]. 1-phosphatidyl-1D-myo-inositol (1-16:0, 2-18:2) transport, ER membrane-nucleus, no gene assigned. Modeling reaction required for intercellular transport, gene unknown
- 1-phosphatidyl-1D-myo-inositol (1-16:0, 2-18:2) + ATP -> 1-phosphatidyl-1D-myo-inositol 4-phosphate (1-16:0, 2-18:2) + ADP + H+ in the nucleus. phosphatidylinositol 4-kinase (1-16:0, 2-18:2), nucleus, encoded by ODQ73667.1 or ODQ73769.1 or ODQ73667.1 or ODQ73769.1. Included by getModelFromHomology
- 1-phosphatidyl-1D-myo-inositol 4-phosphate (1-16:0, 2-18:2) + ATP -> 1-phosphatidyl-1D-myo-inositol 4,5-bisphosphate (1-16:0, 2-18:2) + ADP + H+ in the nucleus. PI 4-P 5-kinase (1-16:0, 2-18:2), nucleus, encoded by ODQ74924.1. Included by getModelFromHomology
- 1-phosphatidyl-1D-myo-inositol 4,5-bisphosphate (1-16:0, 2-18:2) + H2O -> diglyceride (1-16:0, 2-18:2) + 1D-myo-inositol 1,4,5-trisphosphate + H+ in the nucleus. PI 4,5-P2 phospholipase C (1-16:0, 2-18:2), nucleus, encoded by ODQ70348.1. Included by getModelFromHomology
- diglyceride (1-16:0, 2-18:2) [endoplasmic reticulum membrane] <-> diglyceride (1-16:0, 2-18:2) [nucleus]. diglyceride (1-16:0, 2-18:2) transport, ER membrane-nucleus, no gene assigned. Modeling reaction required for intercellular transport, gene unknown
- 1-phosphatidyl-1D-myo-inositol 4,5-bisphosphate (1-16:0, 2-18:2) [cytoplasm] <-> 1-phosphatidyl-1D-myo-inositol 4,5-bisphosphate (1-16:0, 2-18:2) [nucleus]. 1-phosphatidyl-1D-myo-inositol 4,5-bisphosphate (1-16:0, 2-18:2) transport, cytoplasm-nucleus, no gene assigned. Modeling reaction required for intercellular transport, gene unknown
- 1-phosphatidyl-1D-myo-inositol (1-16:0, 2-18:2) [endoplasmic reticulum membrane] <-> 1-phosphatidyl-1D-myo-inositol (1-16:0, 2-18:2) [vacuolar membrane]. 1-phosphatidyl-1D-myo-inositol (1-16:0, 2-18:2) transport, ER membrane-vacuolar membrane, no gene assigned. Modeling reaction required for intercellular transport, gene unknown
- 1-phosphatidyl-1D-myo-inositol 4,5-bisphosphate (1-16:0, 2-18:2) [cytoplasm] <-> 1-phosphatidyl-1D-myo-inositol 4,5-bisphosphate (1-16:0, 2-18:2) [cell envelope]. 1-phosphatidyl-1D-myo-inositol 4,5-bisphosphate (1-16:0, 2-18:2) transport, cytoplasm-cell envelope, no gene assigned. Modeling reaction required for intercellular transport, gene unknown
- CDP-diacylglycerol (1-16:0, 2-18:3) + myo-inositol -> 1-phosphatidyl-1D-myo-inositol (1-16:0, 2-18:3) + H+ + CMP in the endoplasmic reticulum membrane. PI synthase (1-16:0, 2-18:3), endoplasmic reticulum membrane, encoded by ODQ70685.1. Included by getModelFromHomology
- 1-phosphatidyl-1D-myo-inositol (1-16:0, 2-18:3) [endoplasmic reticulum membrane] -> 0.27843 C18:3 chain [cytoplasm] + 0.83303 1-phosphatidyl-1D-myo-inositol backbone [cytoplasm] + 0.25642 C16:0 chain [cytoplasm]. 1-phosphatidyl-1D-myo-inositol (1-16:0, 2-18:3) [endoplasmic reticulum membrane] SLIME rxn, no gene assigned. SLIME reaction
- 1-phosphatidyl-1D-myo-inositol (1-16:0, 2-18:3) [endoplasmic reticulum membrane] <-> 1-phosphatidyl-1D-myo-inositol (1-16:0, 2-18:3) [cytoplasm]. 1-phosphatidyl-1D-myo-inositol (1-16:0, 2-18:3) transport, ER membrane-cytoplasm, no gene assigned. Modeling reaction required for intercellular transport, gene unknown
- 1-phosphatidyl-1D-myo-inositol (1-16:0, 2-18:3) [endoplasmic reticulum membrane] <-> 1-phosphatidyl-1D-myo-inositol (1-16:0, 2-18:3) [cell envelope]. 1-phosphatidyl-1D-myo-inositol (1-16:0, 2-18:3) transport, ER membrane-cell envelope, no gene assigned. Modeling reaction required for intercellular transport, gene unknown
- 1-phosphatidyl-1D-myo-inositol (1-16:0, 2-18:3) + ATP -> 1-phosphatidyl-1D-myo-inositol 4-phosphate (1-16:0, 2-18:3) + H+ + ADP in the cell envelope. phosphatidylinositol 4-kinase (1-16:0, 2-18:3), cell envelope, encoded by ODQ73667.1 or ODQ73769.1 or ODQ73667.1 or ODQ73769.1. Included by getModelFromHomology
- 1-phosphatidyl-1D-myo-inositol 4-phosphate (1-16:0, 2-18:3) + ATP -> 1-phosphatidyl-1D-myo-inositol 4,5-bisphosphate (1-16:0, 2-18:3) + H+ + ADP in the cell envelope. PI 4-P 5-kinase (1-16:0, 2-18:3), cell envelope, encoded by ODQ74924.1. Included by getModelFromHomology
- 1-phosphatidyl-1D-myo-inositol 4,5-bisphosphate (1-16:0, 2-18:3) + H2O -> 1-phosphatidyl-1D-myo-inositol 4-phosphate (1-16:0, 2-18:3) + phosphate in the cell envelope. PI 4,5-P2 phosphatase (1-16:0, 2-18:3), cell envelope, encoded by ODQ70104.1 or ODQ72254.1. Included by getModelFromHomology
- 1-phosphatidyl-1D-myo-inositol 4-phosphate (1-16:0, 2-18:3) + H2O -> 1-phosphatidyl-1D-myo-inositol (1-16:0, 2-18:3) + phosphate in the cell envelope. PI 4-P phosphatase (1-16:0, 2-18:3), cell envelope, encoded by ODQ70104.1 or ODQ72254.1. Included by getModelFromHomology
- 1-phosphatidyl-1D-myo-inositol 4-phosphate (1-16:0, 2-18:3) [cell envelope] <-> 1-phosphatidyl-1D-myo-inositol 4-phosphate (1-16:0, 2-18:3) [cytoplasm]. 1-phosphatidyl-1D-myo-inositol 4-phosphate (1-16:0, 2-18:3) transport, cell envelope-cytoplasm, no gene assigned. Modeling reaction required for intercellular transport, gene unknown
- 1-phosphatidyl-1D-myo-inositol 4-phosphate (1-16:0, 2-18:3) [cell envelope] <-> 1-phosphatidyl-1D-myo-inositol 4-phosphate (1-16:0, 2-18:3) [endoplasmic reticulum membrane]. 1-phosphatidyl-1D-myo-inositol 4-phosphate (1-16:0, 2-18:3) transport, cell envelope-endoplasmic reticulum membrane, no gene assigned. Modeling reaction required for intercellular transport, gene unknown
- 1-phosphatidyl-1D-myo-inositol 4-phosphate (1-16:0, 2-18:3) + H2O -> 1-phosphatidyl-1D-myo-inositol (1-16:0, 2-18:3) + phosphate in the endoplasmic reticulum membrane. PI 4-P phosphatase (1-16:0, 2-18:3), endoplasmic reticulum membrane, encoded by ODQ70104.1 or ODQ72254.1. Included by getModelFromHomology
- 1-phosphatidyl-1D-myo-inositol (1-16:0, 2-18:3) [endoplasmic reticulum membrane] <-> 1-phosphatidyl-1D-myo-inositol (1-16:0, 2-18:3) [Golgi membrane]. 1-phosphatidyl-1D-myo-inositol (1-16:0, 2-18:3) transport, ER membrane-Golgi membrane, no gene assigned. Modeling reaction required for intercellular transport, gene unknown
- 1-phosphatidyl-1D-myo-inositol (1-16:0, 2-18:3) + ATP -> 1-phosphatidyl-1D-myo-inositol 4-phosphate (1-16:0, 2-18:3) + H+ + ADP in the Golgi membrane. phosphatidylinositol 4-kinase (1-16:0, 2-18:3), Golgi membrane, encoded by (ODQ75843.1 and ODQ73667.1) or ODQ73769.1 or ODQ73667.1 or ODQ73769.1. Included by getModelFromHomology
- 1-phosphatidyl-1D-myo-inositol 4-phosphate (1-16:0, 2-18:3) + H2O -> 1-phosphatidyl-1D-myo-inositol (1-16:0, 2-18:3) + phosphate in the Golgi membrane. PI 4-P phosphatase (1-16:0, 2-18:3), Golgi membrane, encoded by ODQ76137.1 or ODQ76137.1. Included by getModelFromHomology
- 1-phosphatidyl-1D-myo-inositol (1-16:0, 2-18:3) [endoplasmic reticulum membrane] <-> 1-phosphatidyl-1D-myo-inositol (1-16:0, 2-18:3) [nucleus]. 1-phosphatidyl-1D-myo-inositol (1-16:0, 2-18:3) transport, ER membrane-nucleus, no gene assigned. Modeling reaction required for intercellular transport, gene unknown
- 1-phosphatidyl-1D-myo-inositol (1-16:0, 2-18:3) + ATP -> 1-phosphatidyl-1D-myo-inositol 4-phosphate (1-16:0, 2-18:3) + ADP + H+ in the nucleus. phosphatidylinositol 4-kinase (1-16:0, 2-18:3), nucleus, encoded by ODQ73667.1 or ODQ73769.1 or ODQ73667.1 or ODQ73769.1. Included by getModelFromHomology
- 1-phosphatidyl-1D-myo-inositol 4-phosphate (1-16:0, 2-18:3) + ATP -> 1-phosphatidyl-1D-myo-inositol 4,5-bisphosphate (1-16:0, 2-18:3) + ADP + H+ in the nucleus. PI 4-P 5-kinase (1-16:0, 2-18:3), nucleus, encoded by ODQ74924.1. Included by getModelFromHomology
- 1-phosphatidyl-1D-myo-inositol 4,5-bisphosphate (1-16:0, 2-18:3) + H2O -> diglyceride (1-16:0, 2-18:3) + 1D-myo-inositol 1,4,5-trisphosphate + H+ in the nucleus. PI 4,5-P2 phospholipase C (1-16:0, 2-18:3), nucleus, encoded by ODQ70348.1. Included by getModelFromHomology
- diglyceride (1-16:0, 2-18:3) [endoplasmic reticulum membrane] <-> diglyceride (1-16:0, 2-18:3) [nucleus]. diglyceride (1-16:0, 2-18:3) transport, ER membrane-nucleus, no gene assigned. Modeling reaction required for intercellular transport, gene unknown
- 1-phosphatidyl-1D-myo-inositol 4,5-bisphosphate (1-16:0, 2-18:3) [cytoplasm] <-> 1-phosphatidyl-1D-myo-inositol 4,5-bisphosphate (1-16:0, 2-18:3) [nucleus]. 1-phosphatidyl-1D-myo-inositol 4,5-bisphosphate (1-16:0, 2-18:3) transport, cytoplasm-nucleus, no gene assigned. Modeling reaction required for intercellular transport, gene unknown
- 1-phosphatidyl-1D-myo-inositol (1-16:0, 2-18:3) [endoplasmic reticulum membrane] <-> 1-phosphatidyl-1D-myo-inositol (1-16:0, 2-18:3) [vacuolar membrane]. 1-phosphatidyl-1D-myo-inositol (1-16:0, 2-18:3) transport, ER membrane-vacuolar membrane, no gene assigned. Modeling reaction required for intercellular transport, gene unknown
- 1-phosphatidyl-1D-myo-inositol 4,5-bisphosphate (1-16:0, 2-18:3) [cytoplasm] <-> 1-phosphatidyl-1D-myo-inositol 4,5-bisphosphate (1-16:0, 2-18:3) [cell envelope]. 1-phosphatidyl-1D-myo-inositol 4,5-bisphosphate (1-16:0, 2-18:3) transport, cytoplasm-cell envelope, no gene assigned. Modeling reaction required for intercellular transport, gene unknown
- CDP-diacylglycerol (1-18:0, 2-18:1) + myo-inositol -> H+ + CMP + 1-phosphatidyl-1D-myo-inositol (1-18:0, 2-18:1) in the endoplasmic reticulum membrane. PI synthase (1-18:0, 2-18:1), endoplasmic reticulum membrane, encoded by ODQ70685.1. Included by getModelFromHomology
- 1-phosphatidyl-1D-myo-inositol (1-18:0, 2-18:1) [endoplasmic reticulum membrane] -> 0.86512 1-phosphatidyl-1D-myo-inositol backbone [cytoplasm] + 0.28448 C18:0 chain [cytoplasm] + 0.28246 C18:1 chain [cytoplasm]. 1-phosphatidyl-1D-myo-inositol (1-18:0, 2-18:1) [endoplasmic reticulum membrane] SLIME rxn, no gene assigned. SLIME reaction
- 1-phosphatidyl-1D-myo-inositol (1-18:0, 2-18:1) [endoplasmic reticulum membrane] <-> 1-phosphatidyl-1D-myo-inositol (1-18:0, 2-18:1) [Golgi membrane]. 1-phosphatidyl-1D-myo-inositol (1-18:0, 2-18:1) transport, ER membrane-Golgi membrane, no gene assigned. Modeling reaction required for intercellular transport, gene unknown
- ATP + 1-phosphatidyl-1D-myo-inositol (1-18:0, 2-18:1) -> H+ + ADP + 1-phosphatidyl-1D-myo-inositol 4-phosphate (1-18:0, 2-18:1) in the Golgi membrane. phosphatidylinositol 4-kinase (1-18:0, 2-18:1), Golgi membrane, encoded by (ODQ75843.1 and ODQ73667.1) or ODQ73769.1. Included by getModelFromHomology
- H2O + 1-phosphatidyl-1D-myo-inositol 4-phosphate (1-18:0, 2-18:1) -> phosphate + 1-phosphatidyl-1D-myo-inositol (1-18:0, 2-18:1) in the Golgi membrane. PI 4-P phosphatase (1-18:0, 2-18:1), Golgi membrane, encoded by ODQ76137.1. Included by getModelFromHomology
- 1-phosphatidyl-1D-myo-inositol (1-18:0, 2-18:1) [endoplasmic reticulum membrane] <-> 1-phosphatidyl-1D-myo-inositol (1-18:0, 2-18:1) [vacuolar membrane]. 1-phosphatidyl-1D-myo-inositol (1-18:0, 2-18:1) transport, ER membrane-vacuolar membrane, no gene assigned. Modeling reaction required for intercellular transport, gene unknown
- 1-phosphatidyl-1D-myo-inositol (1-18:0, 2-18:1) [endoplasmic reticulum membrane] <-> 1-phosphatidyl-1D-myo-inositol (1-18:0, 2-18:1) [cell envelope]. 1-phosphatidyl-1D-myo-inositol (1-18:0, 2-18:1) transport, ER membrane-cell envelope, no gene assigned. Modeling reaction required for intercellular transport, gene unknown
- ATP + 1-phosphatidyl-1D-myo-inositol (1-18:0, 2-18:1) -> H+ + ADP + 1-phosphatidyl-1D-myo-inositol 4-phosphate (1-18:0, 2-18:1) in the cell envelope. phosphatidylinositol 4-kinase (1-18:0, 2-18:1), cell envelope, encoded by ODQ73667.1 or ODQ73769.1 or ODQ73667.1 or ODQ73769.1. Included by getModelFromHomology
- ATP + 1-phosphatidyl-1D-myo-inositol 4-phosphate (1-18:0, 2-18:1) -> H+ + ADP + 1-phosphatidyl-1D-myo-inositol 4,5-bisphosphate (1-18:0, 2-18:1) in the cell envelope. PI 4-P 5-kinase (1-18:0, 2-18:1), cell envelope, encoded by ODQ74924.1. Included by getModelFromHomology
- 1-phosphatidyl-1D-myo-inositol 4,5-bisphosphate (1-18:0, 2-18:1) + H2O -> 1-phosphatidyl-1D-myo-inositol 4-phosphate (1-18:0, 2-18:1) + phosphate in the cell envelope. PI 4,5-P2 phosphatase (1-18:0, 2-18:1), cell envelope, encoded by ODQ70104.1 or ODQ72254.1. Included by getModelFromHomology
- 1-phosphatidyl-1D-myo-inositol 4-phosphate (1-18:0, 2-18:1) + H2O -> 1-phosphatidyl-1D-myo-inositol (1-18:0, 2-18:1) + phosphate in the cell envelope. PI 4-P phosphatase (1-18:0, 2-18:1), cell envelope, encoded by ODQ70104.1 or ODQ72254.1. Included by getModelFromHomology
- 1-phosphatidyl-1D-myo-inositol 4-phosphate (1-18:0, 2-18:1) [cell envelope] <-> 1-phosphatidyl-1D-myo-inositol 4-phosphate (1-18:0, 2-18:1) [cytoplasm]. 1-phosphatidyl-1D-myo-inositol 4-phosphate (1-18:0, 2-18:1) transport, cell envelope-cytoplasm, no gene assigned. Modeling reaction required for intercellular transport, gene unknown
- 1-phosphatidyl-1D-myo-inositol 4-phosphate (1-18:0, 2-18:1) [cell envelope] <-> 1-phosphatidyl-1D-myo-inositol 4-phosphate (1-18:0, 2-18:1) [endoplasmic reticulum membrane]. 1-phosphatidyl-1D-myo-inositol 4-phosphate (1-18:0, 2-18:1) transport, cell envelope-endoplasmic reticulum membrane, no gene assigned. Modeling reaction required for intercellular transport, gene unknown
- H2O + 1-phosphatidyl-1D-myo-inositol 4-phosphate (1-18:0, 2-18:1) -> phosphate + 1-phosphatidyl-1D-myo-inositol (1-18:0, 2-18:1) in the endoplasmic reticulum membrane. PI 4-P phosphatase (1-18:0, 2-18:1), endoplasmic reticulum membrane, encoded by ODQ70104.1 or ODQ72254.1. Included by getModelFromHomology
- 1-phosphatidyl-1D-myo-inositol (1-18:0, 2-18:1) [endoplasmic reticulum membrane] <-> 1-phosphatidyl-1D-myo-inositol (1-18:0, 2-18:1) [nucleus]. 1-phosphatidyl-1D-myo-inositol (1-18:0, 2-18:1) transport, ER membrane-nucleus, no gene assigned. Modeling reaction required for intercellular transport, gene unknown
- ATP + 1-phosphatidyl-1D-myo-inositol (1-18:0, 2-18:1) -> ADP + H+ + 1-phosphatidyl-1D-myo-inositol 4-phosphate (1-18:0, 2-18:1) in the nucleus. phosphatidylinositol 4-kinase (1-18:0, 2-18:1), nucleus, encoded by ODQ73667.1 or ODQ73769.1. Included by getModelFromHomology
- ATP + 1-phosphatidyl-1D-myo-inositol 4-phosphate (1-18:0, 2-18:1) -> ADP + H+ + 1-phosphatidyl-1D-myo-inositol 4,5-bisphosphate (1-18:0, 2-18:1) in the nucleus. PI 4-P 5-kinase (1-18:0, 2-18:1), nucleus, encoded by ODQ74924.1. Included by getModelFromHomology
- H2O + 1-phosphatidyl-1D-myo-inositol 4,5-bisphosphate (1-18:0, 2-18:1) -> 1D-myo-inositol 1,4,5-trisphosphate + H+ + diglyceride (1-18:0, 2-18:1) in the nucleus. PI 4,5-P2 phospholipase C (1-18:0, 2-18:1), nucleus, encoded by ODQ70348.1. Included by getModelFromHomology
- diglyceride (1-18:0, 2-18:1) [endoplasmic reticulum membrane] <-> diglyceride (1-18:0, 2-18:1) [nucleus]. diglyceride (1-18:0, 2-18:1) transport, ER membrane-nucleus, no gene assigned. Modeling reaction required for intercellular transport, gene unknown
- 1-phosphatidyl-1D-myo-inositol 4,5-bisphosphate (1-18:0, 2-18:1) [cytoplasm] <-> 1-phosphatidyl-1D-myo-inositol 4,5-bisphosphate (1-18:0, 2-18:1) [nucleus]. 1-phosphatidyl-1D-myo-inositol 4,5-bisphosphate (1-18:0, 2-18:1) transport, cytoplasm-nucleus, no gene assigned. Modeling reaction required for intercellular transport, gene unknown
- 1-phosphatidyl-1D-myo-inositol (1-18:0, 2-18:1) [endoplasmic reticulum membrane] <-> 1-phosphatidyl-1D-myo-inositol (1-18:0, 2-18:1) [cytoplasm]. 1-phosphatidyl-1D-myo-inositol (1-18:0, 2-18:1) transport, ER membrane-cytoplasm, no gene assigned. Modeling reaction required for intercellular transport, gene unknown
- 1-phosphatidyl-1D-myo-inositol 4,5-bisphosphate (1-18:0, 2-18:1) [cytoplasm] <-> 1-phosphatidyl-1D-myo-inositol 4,5-bisphosphate (1-18:0, 2-18:1) [cell envelope]. 1-phosphatidyl-1D-myo-inositol 4,5-bisphosphate (1-18:0, 2-18:1) transport, cytoplasm-cell envelope, no gene assigned. Modeling reaction required for intercellular transport, gene unknown
- CDP-diacylglycerol (1-18:0, 2-18:2) + myo-inositol -> 1-phosphatidyl-1D-myo-inositol (1-18:0, 2-18:2) + H+ + CMP in the endoplasmic reticulum membrane. PI synthase (1-18:0, 2-18:2), endoplasmic reticulum membrane, encoded by ODQ70685.1. Included by getModelFromHomology
- 1-phosphatidyl-1D-myo-inositol (1-18:0, 2-18:2) [endoplasmic reticulum membrane] -> 0.28044 C18:2 chain [cytoplasm] + 0.8631 1-phosphatidyl-1D-myo-inositol backbone [cytoplasm] + 0.28448 C18:0 chain [cytoplasm]. 1-phosphatidyl-1D-myo-inositol (1-18:0, 2-18:2) [endoplasmic reticulum membrane] SLIME rxn, no gene assigned. SLIME reaction
- 1-phosphatidyl-1D-myo-inositol (1-18:0, 2-18:2) [endoplasmic reticulum membrane] <-> 1-phosphatidyl-1D-myo-inositol (1-18:0, 2-18:2) [cytoplasm]. 1-phosphatidyl-1D-myo-inositol (1-18:0, 2-18:2) transport, ER membrane-cytoplasm, no gene assigned. Modeling reaction required for intercellular transport, gene unknown
- 1-phosphatidyl-1D-myo-inositol (1-18:0, 2-18:2) [endoplasmic reticulum membrane] <-> 1-phosphatidyl-1D-myo-inositol (1-18:0, 2-18:2) [cell envelope]. 1-phosphatidyl-1D-myo-inositol (1-18:0, 2-18:2) transport, ER membrane-cell envelope, no gene assigned. Modeling reaction required for intercellular transport, gene unknown
- 1-phosphatidyl-1D-myo-inositol (1-18:0, 2-18:2) + ATP -> 1-phosphatidyl-1D-myo-inositol 4-phosphate (1-18:0, 2-18:2) + H+ + ADP in the cell envelope. phosphatidylinositol 4-kinase (1-18:0, 2-18:2), cell envelope, encoded by ODQ73667.1 or ODQ73769.1 or ODQ73667.1 or ODQ73769.1. Included by getModelFromHomology
- 1-phosphatidyl-1D-myo-inositol 4-phosphate (1-18:0, 2-18:2) + ATP -> 1-phosphatidyl-1D-myo-inositol 4,5-bisphosphate (1-18:0, 2-18:2) + H+ + ADP in the cell envelope. PI 4-P 5-kinase (1-18:0, 2-18:2), cell envelope, encoded by ODQ74924.1. Included by getModelFromHomology
- 1-phosphatidyl-1D-myo-inositol 4,5-bisphosphate (1-18:0, 2-18:2) + H2O -> 1-phosphatidyl-1D-myo-inositol 4-phosphate (1-18:0, 2-18:2) + phosphate in the cell envelope. PI 4,5-P2 phosphatase (1-18:0, 2-18:2), cell envelope, encoded by ODQ70104.1 or ODQ72254.1. Included by getModelFromHomology
- 1-phosphatidyl-1D-myo-inositol 4-phosphate (1-18:0, 2-18:2) + H2O -> 1-phosphatidyl-1D-myo-inositol (1-18:0, 2-18:2) + phosphate in the cell envelope. PI 4-P phosphatase (1-18:0, 2-18:2), cell envelope, encoded by ODQ70104.1 or ODQ72254.1. Included by getModelFromHomology
- 1-phosphatidyl-1D-myo-inositol 4-phosphate (1-18:0, 2-18:2) [cell envelope] <-> 1-phosphatidyl-1D-myo-inositol 4-phosphate (1-18:0, 2-18:2) [cytoplasm]. 1-phosphatidyl-1D-myo-inositol 4-phosphate (1-18:0, 2-18:2) transport, cell envelope-cytoplasm, no gene assigned. Modeling reaction required for intercellular transport, gene unknown
- 1-phosphatidyl-1D-myo-inositol 4-phosphate (1-18:0, 2-18:2) [cell envelope] <-> 1-phosphatidyl-1D-myo-inositol 4-phosphate (1-18:0, 2-18:2) [endoplasmic reticulum membrane]. 1-phosphatidyl-1D-myo-inositol 4-phosphate (1-18:0, 2-18:2) transport, cell envelope-endoplasmic reticulum membrane, no gene assigned. Modeling reaction required for intercellular transport, gene unknown
- 1-phosphatidyl-1D-myo-inositol 4-phosphate (1-18:0, 2-18:2) + H2O -> 1-phosphatidyl-1D-myo-inositol (1-18:0, 2-18:2) + phosphate in the endoplasmic reticulum membrane. PI 4-P phosphatase (1-18:0, 2-18:2), endoplasmic reticulum membrane, encoded by ODQ70104.1 or ODQ72254.1. Included by getModelFromHomology
- 1-phosphatidyl-1D-myo-inositol (1-18:0, 2-18:2) [endoplasmic reticulum membrane] <-> 1-phosphatidyl-1D-myo-inositol (1-18:0, 2-18:2) [Golgi membrane]. 1-phosphatidyl-1D-myo-inositol (1-18:0, 2-18:2) transport, ER membrane-Golgi membrane, no gene assigned. Modeling reaction required for intercellular transport, gene unknown
- 1-phosphatidyl-1D-myo-inositol (1-18:0, 2-18:2) + ATP -> 1-phosphatidyl-1D-myo-inositol 4-phosphate (1-18:0, 2-18:2) + H+ + ADP in the Golgi membrane. phosphatidylinositol 4-kinase (1-18:0, 2-18:2), Golgi membrane, encoded by (ODQ75843.1 and ODQ73667.1) or ODQ73769.1 or ODQ73667.1 or ODQ73769.1. Included by getModelFromHomology
- 1-phosphatidyl-1D-myo-inositol 4-phosphate (1-18:0, 2-18:2) + H2O -> 1-phosphatidyl-1D-myo-inositol (1-18:0, 2-18:2) + phosphate in the Golgi membrane. PI 4-P phosphatase (1-18:0, 2-18:2), Golgi membrane, encoded by ODQ76137.1 or ODQ76137.1. Included by getModelFromHomology
- 1-phosphatidyl-1D-myo-inositol (1-18:0, 2-18:2) [endoplasmic reticulum membrane] <-> 1-phosphatidyl-1D-myo-inositol (1-18:0, 2-18:2) [nucleus]. 1-phosphatidyl-1D-myo-inositol (1-18:0, 2-18:2) transport, ER membrane-nucleus, no gene assigned. Modeling reaction required for intercellular transport, gene unknown
- 1-phosphatidyl-1D-myo-inositol (1-18:0, 2-18:2) + ATP -> 1-phosphatidyl-1D-myo-inositol 4-phosphate (1-18:0, 2-18:2) + ADP + H+ in the nucleus. phosphatidylinositol 4-kinase (1-18:0, 2-18:2), nucleus, encoded by ODQ73667.1 or ODQ73769.1 or ODQ73667.1 or ODQ73769.1. Included by getModelFromHomology
- 1-phosphatidyl-1D-myo-inositol 4-phosphate (1-18:0, 2-18:2) + ATP -> 1-phosphatidyl-1D-myo-inositol 4,5-bisphosphate (1-18:0, 2-18:2) + ADP + H+ in the nucleus. PI 4-P 5-kinase (1-18:0, 2-18:2), nucleus, encoded by ODQ74924.1. Included by getModelFromHomology
- 1-phosphatidyl-1D-myo-inositol 4,5-bisphosphate (1-18:0, 2-18:2) + H2O -> diglyceride (1-18:0, 2-18:2) + 1D-myo-inositol 1,4,5-trisphosphate + H+ in the nucleus. PI 4,5-P2 phospholipase C (1-18:0, 2-18:2), nucleus, encoded by ODQ70348.1. Included by getModelFromHomology